AGORA2 Bacillus cereus VD045: Biotin metabolism
Organism: Bacillus cereus VD045
20 reactions and 14 genes.

- L-alanine + H+ + Pimeloyl-CoA <-> 8-Amino-7-oxononanoate + CO2 + CoA in the cytosol. 8-amino-7-oxononanoate synthase (EC 2.3.1.47), no gene assigned.
- 8-Amino-7-oxononanoate + S-Adenosyl-L-methionine <-> S-Adenosyl-4-methylthio-2-oxobutanoate + 7,8-Diaminononanoate in the cytosol. adenosylmethionine-8-amino-7-oxononanoate transaminase (EC 2.6.1.62), encoded by 1053225.3.3373.peg or 1053225.3.831.peg.
- ATP + CO2 + 7,8-Diaminononanoate -> ADP + Dethiobiotin + 3 H+ + phosphate in the cytosol. dethiobiotin synthase (EC 6.3.3.3), encoded by 1053225.3.832.peg.
- S-Adenosyl-L-methionine + Dethiobiotin + Sulfur -> Biotin + 5-Deoxyadenosine + H+ + L-methionine in the cytosol. Biotin synthase (EC 2.8.1.6), encoded by 1053225.3.836.peg.
- Biotin amide + H2O <-> Biotin + Ammonium in the cytosol. Biotin-amide amidohydrolase, encoded by WP_000436699.1 or IIE_RS13575 or IIE_RS28475 or WP_001003566.1.
- ATP + Biotin + H+ -> Biotinyl-5-AMP + Diphosphate in the cytosol. Biotin-[Acetyl Coenzyme A-Carboxylase] Ligase (EC 6.2.1.11, 6.3.4.10, 6.3.4.11, 6.3.4.15, 6.3.4.9), encoded by WP_000486749.1.
- Biotinyl-5-AMP + Diphosphate -> ATP + Biotin + H+ in the cytosol. biotin-[acetyl-CoA-carboxylase] ligase, irreversible (EC 6.2.1.11, 6.3.4.9, 6.3.4.10, 6.3.4.11, 6.3.4.15), encoded by WP_000486749.1.
- Apocarboxylase (Lys residue) + Biotinyl-5-AMP -> AMP + Holocarboxylase (biotin covalent bound to Lys residue of apoC) + H+ in the cytosol. Holocarboxylase Synthestase (Biotin Protein Ligase), encoded by WP_000486749.1.
- Holocarboxylase (biotin covalent bound to Lys residue of apoC) + ATP + Bicarbonate -> ADP + Carboxybiotin-carboxyl-carrier protein + H+ + phosphate in the cytosol. biotin-carboxyl-carrier-protein:carbon-dioxide ligase (ADP-forming), encoded by (unknown gene and IIE_RS03880 and IIE_RS17120 and IIE_RS03875) or WP_000196814.1.
- Biocytin + H2O -> Biotin + L-lysine in the cytosol. Biotinidase (Biotin) (EC 3.5.1.12), encoded by WP_001003566.1 or IIE_RS13575 or WP_000436699.1 or IIE_RS28475.
- S-Adenosyl-L-methionine + Malonyl-CoA -> S-Adenosyl-L-homocysteine + Malonyl-CoA methyl ester in the cytosol. Malonyl-CoA methyltransferase BioC (EC 2.1.1.197), no gene assigned.
- H+ + Malonyl-[acyl-carrier protein] + Malonyl-CoA methyl ester -> 3-ketoglutaryl-ACP methyl ester + CO2 + CoA in the cytosol. Malonyl-CoA condensation catalyzed by FabH, no gene assigned.
- 3-ketoglutaryl-ACP methyl ester + H+ + NADPH -> 3-hydroxyglutaryl-ACP methyl ester + NADP+ in the cytosol. 3-ketoacyl-ACP-reductase (FabG), no gene assigned.
- 3-hydroxyglutaryl-ACP methyl ester -> Enoylglutaryl-ACP methyl ester + H2O in the cytosol. 3-hydroxyacyl-ACP-dehydratase (FabZ), no gene assigned.
- Enoylglutaryl-ACP methyl ester + H+ + NADPH -> Glutaryl-ACP methyl ester + NADP+ in the cytosol. Enoyl-ACP-reductase (FabI), no gene assigned.
- Glutaryl-ACP methyl ester + H+ + Malonyl-[acyl-carrier protein] -> 3-ketopimeloyl-ACP methyl ester + acyl carrier protein + CO2 in the cytosol. Glutaryl-ACP condensation catalyzed by FabB or FabF, no gene assigned.
- 3-ketopimeloyl-ACP methyl ester + H+ + NADPH -> 3-hydroxypimeloyl-ACP methyl ester + NADP+ in the cytosol. 3-ketoacyl-ACP-reductase (FabG), no gene assigned.
- 3-hydroxypimeloyl-ACP methyl ester -> Enoylpimeloyl-ACP methyl ester + H2O in the cytosol. 3-hydroxyacyl-ACP-dehydratase (FabZ), no gene assigned.
- Enoylpimeloyl-ACP methyl ester + H+ + NADPH -> NADP+ + Pimeloyl-ACP methyl ester in the cytosol. Enoyl-ACP-reductase (FabI), no gene assigned.
- H2O + Pimeloyl-ACP methyl ester -> H+ + methanol + Pimeloyl-ACP in the cytosol. Cleavage of ester from pimeloyl-ACP methyl ester (BioH) (EC 3.1.1.85), encoded by 1053225.3.834_4.peg.

Genes: 1053225.3.3373.peg, 1053225.3.831.peg, WP_000436699.1, IIE_RS13575, IIE_RS28475, WP_001003566.1, WP_000486749.1, IIE_RS03880, IIE_RS17120, IIE_RS03875, WP_000196814.1, 1053225.3.836.peg, 1053225.3.832.peg, 1053225.3.834_4.peg